Glycerolipid metabolism - Hymenobacter sp. DG25A
KEGG pathway hye00561
Organism: Hymenobacter sp. DG25A (Prokaryotes > Bacteria > Bacteroidota > Hymenobacter)
Derived from the reference map by orthology, which does not show that the pathway is active here.
Class: Metabolism > Lipid metabolism

Reactions
- sn-Glycerol 3-phosphate => 1-Acyl-sn-glycerol 3-phosphate. sn-Glycerol 3-phosphate + Acyl-CoA <=> 1-Acyl-sn-glycerol 3-phosphate + CoA (R00851, EC 2.3.1.15). Catalysed by glycerol-3-phosphate O-acyltransferase / dihydroxyacetone phosphate acyltransferase: AM218_14335.
- Acyl phosphate + sn-Glycerol 3-phosphate => 1-Acyl-sn-glycerol 3-phosphate. Acyl phosphate + sn-Glycerol 3-phosphate <=> 1-Acyl-sn-glycerol 3-phosphate + Orthophosphate (R12241, EC 2.3.1.275). Catalysed by acyl phosphate:glycerol-3-phosphate acyltransferase: AM218_12180.
- 1,2-Diacyl-sn-glycerol => Phosphatidate. ATP + 1,2-Diacyl-sn-glycerol <=> ADP + Phosphatidate (R02240, EC 2.7.1.107). Catalysed by diacylglycerol kinase (ATP): AM218_14275.
- 1,2-Diacyl-sn-glycerol => 3-D-Glucosyl-1,2-diacylglycerol. UDP-glucose + 1,2-Diacyl-sn-glycerol <=> UDP + 3-D-Glucosyl-1,2-diacylglycerol (R02689, EC 2.4.1.336). Catalysed by 1,2-diacylglycerol 3-beta-glucosyltransferase: AM218_08450, AM218_14615.
- D-Glyceraldehyde <=> D-Glycerate. D-Glyceraldehyde + NAD+ + H2O <=> D-Glycerate + NADH + H+ (R01752, EC 1.2.1.3). Catalysed by aldehyde dehydrogenase (NAD+): AM218_15905.
- Glycerol <=> D-Glyceraldehyde. Glycerol + NADP+ <=> D-Glyceraldehyde + NADPH + H+ (R01041, EC 1.1.1.2). Catalysed by alcohol dehydrogenase (NADP+): AM218_11360.
- Acyl-[acyl-carrier protein] => Acyl phosphate. Acyl-[acyl-carrier protein] + Orthophosphate <=> Acyl phosphate + Acyl-carrier protein (R12240, EC 2.3.1.274). Catalysed by phosphate acyltransferase: AM218_05200.
